Urea cycle in Adlercreutzia equolifaciens DSM 19450
Subsystem of AGORA 1.03 Adlercreutzia equolifaciens DSM 19450, a genome-scale metabolic model of Adlercreutzia equolifaciens DSM 19450. It holds 5 reactions and 5 genes.

- Acetyl-CoA + L-glutamate(1-) => N-acetyl-L-glutamate(2-) + Coenzyme A + proton in the cytosol. N-acetylglutamate synthase (EC 2.3.1.1), encoded by g.210980.CDS.513.
- 2-acetamido-5-oxopentanoate + Nicotinamide adenine dinucleotide phosphate + hydrogenphosphate <=> N-acetyl-L-gamma-glutamyl phosphate(3-) + proton + Nicotinamide adenine dinucleotide phosphate - reduced in the cytosol. N-acetyl-g-glutamyl-phosphate reductase (EC 1.2.1.38), encoded by g.210980.CDS.629.
- L-Glutamate 5-semialdehyde => 1-Pyrroline-5-carboxylate + Water + proton in the cytosol. L-Glutamate 5-Semialdehyde Dehydratase (Spontaneous), no gene assigned.
- Carbamoyl phosphate + Ornithine <=> L-citrulline + proton + hydrogenphosphate in the cytosol. ornithine carbamoyltransferase (EC 2.1.3.3), encoded by g.210980.CDS.143 or g.210980.CDS.239 or g.210980.CDS.203.
- proton + Ornithine => carbon dioxide + Putrescine in the cytosol. Ornithine Decarboxylase (EC 4.1.1.17), no gene assigned.

Genes: g.210980.CDS.513, g.210980.CDS.629, g.210980.CDS.143, g.210980.CDS.239, g.210980.CDS.203